Cardiolipin Biosynthesis CL(14:0/i-16:0/i-21:0/24:0) (SMP0203794)

Organism: Homo sapiens
Category: Metabolic

Summary:
Cardiolipin (CL) is an important component of the inner mitochondrial membrane where it constitutes about 20% of the total lipid composition. It is essential for the optimal function of numerous enzymes that are involved in mitochondrial energy metabolism (Wikipedia). Cardiolipin biosynthesis occurs mainly in the mitochondria, but there also exists an alternative synthesis route for CDP-diacylglycerol that takes place in the endoplasmic reticulum. This second route may supplement this pathway. All membrane-localized enzymes are coloured dark green in the image. First, dihydroxyacetone phosphate (or glycerone phosphate) from glycolysis is used by the cytosolic enzyme glycerol-3-phosphate dehydrogenase [NAD(+)] to synthesize sn-glycerol 3-phosphate. Second, the mitochondrial outer membrane enzyme glycerol-3-phosphate acyltransferase esterifies an acyl-group to the sn-1 position of sn-glycerol 3-phosphate to form 1-acyl-sn-glycerol 3-phosphate (lysophosphatidic acid or LPA). Third, the enzyme 1-acyl-sn-glycerol-3-phosphate acyltransferase converts LPA into phosphatidic acid (PA or 1,2-diacyl-sn-glycerol 3-phosphate) by esterifying an acyl-group to the sn-2 position of the glycerol backbone. PA is then transferred to the inner mitochondrial membrane to continue cardiolipin synthesis. Fourth, magnesium-dependent phosphatidate cytidylyltransferase catalyzes the conversion of PA into CDP-diacylglycerol. Fifth, CDP-diacylglycerol--glycerol-3-phosphate 3-phosphatidyltransferase synthesizes phosphatidylglycerophosphate (PGP). Sixth, phosphatidylglycerophosphatase and protein-tyrosine phosphatase dephosphorylates PGP to form phosphatidylglycerol (PG). Last, cardiolipin synthase catalyzes the synthesis of cardiolipin by transferring a phosphatidyl group from a second CDP-diacylglycerol to PG. It requires a divalent metal cation cofactor.

References:
PMID 16678169, PMID 21173190, PMID 22409430, PMID 16460752, PMID 24549054, PMID 7772607, PMID 14702039, PMID 17974005